Gut microbiome atlas model msp_0268: Selenocompound metabolism
Organism: Blautia sp. N6H1-15 (metagenomic species pangenome msp_0268)
5 reactions.
The model file names no subsystems; reactions are grouped by the subsystem or pathway that their identifiers have in BiGG, VMH, KEGG or MetaCyc, so a group may be only a fragment of its pathway.

- H2O + Selenomethionine ⇌ NH3 + 2-Oxobutyrate + Methaneselenol in the cytosol. Selenomethionine methanethiol-lyase (deaminating) (EC 4.4.1.11), no gene assigned.
- H2O + Selenocystathionine → NH3 + Pyruvate + Selenohomocysteine in the cytosol. Selenocystathionine L-homocysteine-lyase (deaminating) (EC 4.4.1.8), no gene assigned.
- 3 NADPH + 3 H+ + Selenite → 3 H2O + 3 NADP + Selenide in the cytosol. Hydrogen selenide:NADP+ oxidoreductase (EC 1.8.1.-), no gene assigned.
- H2O + ATP + Selenide ⇌ Phosphate + AMP + 2 H+ + Selenophosphate in the cytosol. ATP:selenide, water phosphotransferase (EC 2.7.9.3), no gene assigned.
- 2 H+ + Selenophosphate + L-Seryl-tRNA(Sec) ⇌ Phosphate + L-Selenocysteinyl-tRNA(Sec) in the cytosol. selenocysteine synthase (EC 2.9.1.1), no gene assigned.